Pathway: Methane metabolism - Streptomyces sp. ICC4
KEGG pathway stic00680
Organism: Streptomyces sp. ICC4 (Prokaryotes > Bacteria > Actinomycetota > Streptomyces)
Projected from a reference pathway through KEGG orthologs, so not all of it need apply to this organism.
Only part of this genome's gene assignments is listed here.
Class: Metabolism > Energy metabolism

Serine biosynthesis, glycerate-3P => serine (module M00020, complete in this genome)
1) 3-Phospho-D-glycerate => 3-Phosphonooxypyruvate. 3-Phospho-D-glycerate + NAD+ <=> 3-Phosphonooxypyruvate + NADH + H+ (R01513, EC 1.1.1.95). Catalysed by D-3-phosphoglycerate dehydrogenase / 2-oxoglutarate reductase: DRB89_05505.
2) 3-Phosphonooxypyruvate => O-Phospho-L-serine. O-Phospho-L-serine + 2-Oxoglutarate <=> 3-Phosphonooxypyruvate + L-Glutamate (R04173, EC 2.6.1.52). Catalysed by phosphoserine aminotransferase: serC (DRB89_19855).
3) O-Phospho-L-serine => L-Serine. O-Phospho-L-serine + H2O <=> L-Serine + Orthophosphate (R00582, EC 3.1.3.3). Catalysed by phosphoserine phosphatase: DRB89_04975, serB (DRB89_20510).

F420 biosynthesis, archaea (module M00378, partly present)
1) 5-Amino-6-(1-D-ribitylamino)uracil => 5-Amino-5-(4-hydroxybenzyl)-6-(D-ribitylimino)-5,6-dihydrouracil. 5-Amino-6-(1-D-ribitylamino)uracil + L-Tyrosine + S-Adenosyl-L-methionine <=> 5-Amino-5-(4-hydroxybenzyl)-6-(D-ribitylimino)-5,6-dihydrouracil + Iminoglycine + L-Methionine + 5'-Deoxyadenosine (R12161, EC 2.5.1.147). Catalysed by FO synthase: fbiC (DRB89_39090).
2) 5-Amino-5-(4-hydroxybenzyl)-6-(D-ribitylimino)-5,6-dihydrouracil => 7,8-Didemethyl-8-hydroxy-5-deazariboflavin. 5-Amino-5-(4-hydroxybenzyl)-6-(D-ribitylimino)-5,6-dihydrouracil + S-Adenosyl-L-methionine <=> 7,8-Didemethyl-8-hydroxy-5-deazariboflavin + Ammonia + L-Methionine + 5'-Deoxyadenosine (R12162, EC 4.3.1.32). Catalysed by FO synthase: fbiC.
3) New starting compound: (2S)-2-Phospholactate => (2S)-Lactyl-2-diphospho-5'-guanosine. (2S)-2-Phospholactate + GTP <=> (2S)-Lactyl-2-diphospho-5'-guanosine + Diphosphate (R09397, EC 2.7.7.68). Catalysed by 2-phospho-L-lactate/phosphoenolpyruvate guanylyltransferase: cofC (DRB89_23265).
4) (2S)-Lactyl-2-diphospho-5'-guanosine + 7,8-Didemethyl-8-hydroxy-5-deazariboflavin => Coenzyme F420-0. 7,8-Didemethyl-8-hydroxy-5-deazariboflavin + (2S)-Lactyl-2-diphospho-5'-guanosine <=> Coenzyme F420-0 + GMP (R09398, EC 2.7.8.28). Catalysed by LPPG:FO 2-phospho-L-lactate transferase: DRB89_40150.
5) Coenzyme F420-0 => Coenzyme F420-1. Coenzyme F420-0 + GTP + L-Glutamate <=> Coenzyme F420-1 + GDP + Orthophosphate (R09399, EC 6.3.2.31). Catalysed by dehydro coenzyme F420 reductase / coenzyme F420-0:L-glutamate ligase / coenzyme F420-1:gamma-L-glutamate ligase: DRB89_40145.
6) Coenzyme F420-1 => Coenzyme F420. Coenzyme F420-1 + GTP + L-Glutamate <=> Coenzyme F420 + GDP + Orthophosphate (R09400, EC 6.3.2.34). Catalysed by dehydro coenzyme F420 reductase / coenzyme F420-0:L-glutamate ligase / coenzyme F420-1:gamma-L-glutamate ligase: DRB89_40145.

Formaldehyde assimilation, ribulose monophosphate pathway (module M00345, partly present)
1) D-Ribulose 5-phosphate + Formaldehyde => D-arabino-Hex-3-ulose 6-phosphate. Reaction R05338.
2) D-arabino-Hex-3-ulose 6-phosphate => D-Fructose 6-phosphate. Reaction R05339.
3) D-Fructose 6-phosphate => D-Fructose 1,6-bisphosphate. ATP + D-Fructose 6-phosphate <=> ADP + D-Fructose 1,6-bisphosphate (R00756, EC 2.7.1.11). Catalysed by ATP-dependent phosphofructokinase / diphosphate-dependent phosphofructokinase: DRB89_02505, DRB89_23885, DRB89_33550.
4) D-Fructose 1,6-bisphosphate <=> D-Glyceraldehyde 3-phosphate. D-Fructose 1,6-bisphosphate <=> Glycerone phosphate + D-Glyceraldehyde 3-phosphate (R01068, EC 4.1.2.13). Catalysed by fructose-bisphosphate aldolase, class II: DRB89_03715, DRB89_10180.

Further reactions
  Glycine => L-Serine. 5,10-Methylenetetrahydrofolate + Glycine + H2O <=> Tetrahydrofolate + L-Serine (R00945, EC 2.1.2.1). Catalysed by glycine hydroxymethyltransferase: DRB89_01520, DRB89_09195, glyA (DRB89_09475).
  2-Phospho-D-glycerate <=> Phosphoenolpyruvate. 2-Phospho-D-glycerate <=> Phosphoenolpyruvate + H2O (R00658, EC 4.2.1.11). Catalysed by enolase 1/2/3: DRB89_07465.
  Phosphoenolpyruvate => Oxaloacetate. Orthophosphate + Oxaloacetate <=> H2O + Phosphoenolpyruvate + CO2 (R00345, EC 4.1.1.31). Catalysed by phosphoenolpyruvate carboxylase: DRB89_33740.
  Oxaloacetate => (S)-Malate. (S)-Malate + NAD+ <=> Oxaloacetate + NADH + H+ (R00342, EC 1.1.1.37). Catalysed by malate dehydrogenase: DRB89_09420.
  Acetate <=> Acetyl phosphate. ATP + Acetate <=> ADP + Acetyl phosphate (R00315, EC 2.7.2.1). Catalysed by acetate kinase: DRB89_29465.
  Acetate <=> Acetyl-CoA. ATP + Acetate + CoA <=> AMP + Diphosphate + Acetyl-CoA (R00235, EC 6.2.1.1). Catalysed by acetyl-CoA synthetase: acs (DRB89_06590), DRB89_12095.
  (2R)-O-Phospho-3-sulfolactate => (2R)-3-Sulfolactate. (2R)-O-Phospho-3-sulfolactate + H2O <=> (2R)-3-Sulfolactate + Orthophosphate (R05789, EC 3.1.3.71). Catalysed by 2-phosphosulfolactate phosphatase: DRB89_28150.
  (2R)-3-Sulfolactate => 3-Sulfopyruvate. (2R)-3-Sulfolactate + NAD+ <=> 3-Sulfopyruvate + NADH + H+ (R07136, EC 1.1.1.37). Catalysed by malate dehydrogenase: DRB89_09420.
  D-Fructose 1,6-bisphosphate => D-Fructose 6-phosphate. D-Fructose 1,6-bisphosphate + H2O <=> D-Fructose 6-phosphate + Orthophosphate (R00762, EC 3.1.3.11). Catalysed by fructose-1,6-bisphosphatase II: glpX (DRB89_16610).
  L-Serine => 5,10-Methylenetetrahydromethanopterin. L-Serine + 5,6,7,8-Tetrahydromethanopterin <=> 5,10-Methylenetetrahydromethanopterin + Glycine + H2O (R09099, EC 2.1.2.1). Catalysed by glycine hydroxymethyltransferase: DRB89_01520, DRB89_09195, glyA.
  2-Phospho-D-glycerate <=> 3-Phospho-D-glycerate (R01518, EC 5.4.2.11). Catalysed by 2,3-bisphosphoglycerate-dependent phosphoglycerate mutase: DRB89_11055.
  Phosphoenolpyruvate => Enolpyruvoyl-2-diphospho-5'-guanosine. Phosphoenolpyruvate + GTP <=> Enolpyruvoyl-2-diphospho-5'-guanosine + Diphosphate (R12646, EC 2.7.7.105). Catalysed by 2-phospho-L-lactate/phosphoenolpyruvate guanylyltransferase: cofC.
  Enolpyruvoyl-2-diphospho-5'-guanosine + 7,8-Didemethyl-8-hydroxy-5-deazariboflavin => Dehydro coenzyme F420-0. Enolpyruvoyl-2-diphospho-5'-guanosine + 7,8-Didemethyl-8-hydroxy-5-deazariboflavin <=> GMP + Dehydro coenzyme F420-0 (R12648, EC 2.7.8.28). Catalysed by LPPG:FO 2-phospho-L-lactate transferase: DRB89_40150.
  Dehydro coenzyme F420-0 => Coenzyme F420-0. Coenzyme F420-0 + FMN <=> Dehydro coenzyme F420-0 + Reduced FMN (R12720, EC 1.3.8.17). Catalysed by dehydro coenzyme F420 reductase / coenzyme F420-0:L-glutamate ligase / coenzyme F420-1:gamma-L-glutamate ligase: DRB89_40145.
  S-(Hydroxymethyl)glutathione => S-Formylglutathione. S-(Hydroxymethyl)glutathione + NAD+ <=> S-Formylglutathione + NADH + H+ (R06983, EC 1.1.1.284). Catalysed by S-(hydroxymethyl)glutathione dehydrogenase / alcohol dehydrogenase: DRB89_30045, DRB89_37855.

Modules complete in this genome
  Serine biosynthesis, glycerate-3P => serine (M00020)
